Phenylpropanoid biosynthesis in Escherichia coli EC4422
Subsystem of AGORA2 Escherichia coli EC4422, a genome-scale metabolic model of Escherichia coli EC4422, version 2.01. It holds 4 reactions and 2 genes.

reaction | equation | compartment | EC | gene rule | PMID
Coniferyl aldehyde:NADP oxidoreductase | Coniferaldehyde + H2O + NADP+ ⇌ Ferulate + 2 H+ + NADPH | cytosol | - | ECEC4422_RS15830 or WP_001299679.1 | -
Coniferyl aldehyde:NAD oxidoreductase | Coniferaldehyde + H2O + NAD+ ⇌ Ferulate + 2 H+ + NADH | cytosol | - | WP_001299679.1 or ECEC4422_RS15830 | -
sinapoyl aldehyde:NADP oxidoreductase | H2O + NADP+ + Sinapaldehyde ⇌ 2 H+ + NADPH + Sinapate | cytosol | - | WP_001299679.1 or ECEC4422_RS15830 | -
sinapoyl aldehyde:NAD oxidoreductase | H2O + NAD+ + Sinapaldehyde ⇌ 2 H+ + NADH + Sinapate | cytosol | - | ECEC4422_RS15830 or WP_001299679.1 | -